KBase model GCF_000473995.1: Transport, Inner Membrane
Organism: Clostridium saccharobutylicum DSM 13864
37 reactions and 82 genes.
The model file names no subsystems; reactions are grouped by the subsystem or pathway that their identifiers have in BiGG, VMH, KEGG or MetaCyc, so a group may be only a fragment of its pathway.

reaction | equation | compartment | EC | gene rule | PMID
rxn05162_c0: D-galactose transport via ABC system | H2O [cytosol] + ATP [cytosol] + Galactose [extracellular space] => ADP [cytosol] + Phosphate [cytosol] + H+ [cytosol] + Galactose [cytosol] | several | - | CLSA_RS17680 and CLSA_RS16665 and CLSA_RS17675 and CLSA_RS02065 and CLSA_RS17960 and CLSA_RS15890 and CLSA_RS03735 and CLSA_RS08130 and CLSA_RS10600 and CLSA_RS08135 and CLSA_RS17890 | -
rxn05566_c0: D-galactose transport in via proton symport | H+ [extracellular space] + Galactose [extracellular space] <=> H+ [cytosol] + Galactose [cytosol] | several | - | CLSA_RS03720 | -
rxn10147_c0: Cob(1)alamin transport via ABC system | H2O [cytosol] + ATP [cytosol] + Cbl [extracellular space] => ADP [cytosol] + Phosphate [cytosol] + H+ [cytosol] + Cbl [cytosol] | several | 3.6.3.33 | CLSA_RS15675 and CLSA_RS15670 and CLSA_RS15680 | -
rxn05569_c0: D-glucosamine transport via PEP:Pyr PTS | Phosphoenolpyruvate [cytosol] + GLUM [extracellular space] <=> Pyruvate [cytosol] + D-Glucosamine phosphate [cytosol] | several | - | ptsP [CLSA_RS01240] | -
rxn05560_c0: D-fructose transport via PEP:Pyr PTS | Phosphoenolpyruvate [cytosol] + D-Fructose [extracellular space] <=> Pyruvate [cytosol] + D-fructose-1-phosphate [cytosol] | several | - | CLSA_RS21475 and CLSA_RS10730 and CLSA_RS10710 and ptsP [CLSA_RS01240] and CLSA_RS09990 and CLSA_RS10000 | -
rxn05617_c0: mannitol transport via PEP:Pyr PTS | Phosphoenolpyruvate [cytosol] + D-Mannitol [extracellular space] <=> Pyruvate [cytosol] + D-mannitol-1-phosphate [cytosol] | several | - | ptsP [CLSA_RS01240] | -
rxn05607_c0: maltose transport via PEP:Pyr PTS | Phosphoenolpyruvate [cytosol] + Maltose [extracellular space] <=> Pyruvate [cytosol] + maltose-6-phosphate [cytosol] | several | - | ptsP [CLSA_RS01240] and CLSA_RS20015 | -
rxn05655_c0: sucrose transport via PEP:Pyr PTS | Phosphoenolpyruvate [cytosol] + Sucrose [extracellular space] <=> Pyruvate [cytosol] + 6-Phosphosucrose [cytosol] | several | - | CLSA_RS21295 and ptsP [CLSA_RS01240] | -
rxn05567_c0: Galactitol transport via PEP:Pyr PTS | Phosphoenolpyruvate [cytosol] + Dulcose [extracellular space] <=> Pyruvate [cytosol] + Galactitol 1-phosphate [cytosol] | several | - | CLSA_RS08785 and ptsP [CLSA_RS01240] and CLSA_RS08790 and CLSA_RS08795 | -
rxn05485_c0: N-Acetyl-D-glucosamine transport via PEP:Pyr PTS | Phosphoenolpyruvate [cytosol] + N-Acetyl-D-glucosamine [extracellular space] <=> Pyruvate [cytosol] + N-Acetyl-D-glucosamine 6-phosphate [cytosol] | several | - | ptsP [CLSA_RS01240] | -
rxn05501_c0: arbutin transport via PEP:Pyr PTS | Phosphoenolpyruvate [cytosol] + Ursin [extracellular space] <=> Pyruvate [cytosol] + Arbutin-6P [cytosol] | several | - | ptsP [CLSA_RS01240] and CLSA_RS08700 | -
rxn10184_c0: D-sorbitol transport via PEP:Pyr PTS | Phosphoenolpyruvate [cytosol] + Sorbitol [extracellular space] <=> Pyruvate [cytosol] + Sorbitol 6-phosphate [cytosol] | several | - | ptsP [CLSA_RS01240] | -
rxn05610_c0: D-mannose transport via PEP:Pyr PTS | Phosphoenolpyruvate [cytosol] + D-Mannose [extracellular space] <=> Pyruvate [cytosol] + D-mannose-6-phosphate [cytosol] | several | - | (manZ [CLSA_RS10715] and CLSA_RS04715 and manZ [CLSA_RS10005]) or (CLSA_RS09995 and CLSA_RS21475 and CLSA_RS04710 and CLSA_RS04705 and CLSA_RS10710 and ptsP [CLSA_RS01240] and CLSA_RS09990 and CLSA_RS10000 and CLSA_RS21480 and CLSA_RS10705) | -
rxn05226_c0: D-glucose transport via PEP:Pyr PTS | D-Glucose [extracellular space] + Phosphoenolpyruvate [cytosol] <=> Pyruvate [cytosol] + D-glucose-6-phosphate [cytosol] | several | - | (CLSA_RS21100 and CLSA_RS04895 and CLSA_RS21095 and CLSA_RS20020) or (CLSA_RS21100 and CLSA_RS21095 and CLSA_RS20020 and ptsP [CLSA_RS01240] and CLSA_RS04895) or CLSA_RS20015 | -
rxn02005_c0: trehalose transport via PEP:Pyr PTS | Phosphoenolpyruvate [cytosol] + TRHL [extracellular space] <=> Pyruvate [cytosol] + Trehalose 6-phosphate [cytosol] | several | - | ptsP [CLSA_RS01240] | -
rxn05298_c0: Na+/glutamate symport | L-Glutamate [extracellular space] + Na+ [extracellular space] <=> L-Glutamate [cytosol] + Na+ [cytosol] | several | - | CLSA_RS15090 | -
rxn05161_c0: nonpolar-amino-acid-transporting ATPase | H2O [cytosol] + ATP [cytosol] + L-Leucine [extracellular space] => ADP [cytosol] + Phosphate [cytosol] + H+ [cytosol] + L-Leucine [cytosol] | several | 3.6.3.22 | (CLSA_RS15930 and CLSA_RS15955) or (CLSA_RS15950 and CLSA_RS15975) or CLSA_RS15940 or (CLSA_RS15960 and CLSA_RS15935) or (CLSA_RS15945 and CLSA_RS15970) | -
rxn05500_c0: L-arabinose transport via proton symport | H+ [extracellular space] + L-Arabinose [extracellular space] <=> H+ [cytosol] + L-Arabinose [cytosol] | several | - | CLSA_RS03720 | -
rxn10131_c0: arginine/ornithine antiporter | L-Arginine [extracellular space] + Ornithine [cytosol] <=> L-Arginine [cytosol] + Ornithine [extracellular space] | several | - | CLSA_RS19225 and CLSA_RS16250 and CLSA_RS14665 | -
rxn05219_c0: nonpolar-amino-acid-transporting ATPase | H2O [cytosol] + ATP [cytosol] + L-Methionine [extracellular space] => ADP [cytosol] + Phosphate [cytosol] + L-Methionine [cytosol] + H+ [cytosol] | several | 3.6.3.22 | CLSA_RS19385 and CLSA_RS19380 | -
rxn05159_c0: choline transport via ABC system | H2O [cytosol] + ATP [cytosol] + Choline [extracellular space] => ADP [cytosol] + Phosphate [cytosol] + H+ [cytosol] + Choline [cytosol] | several | - | CLSA_RS07180 | -
rxn05552_c0: ethanesulfonate transport via ABC system | H2O [cytosol] + ATP [cytosol] + ethanesulfonate [extracellular space] => ADP [cytosol] + Phosphate [cytosol] + H+ [cytosol] + ethanesulfonate [cytosol] | several | - | CLSA_RS06260 | -
rxn05172_c0: ATP phosphohydrolase (taurine-importing) | H2O [cytosol] + ATP [cytosol] + Taurine [extracellular space] => ADP [cytosol] + Phosphate [cytosol] + H+ [cytosol] + Taurine [cytosol] | several | 3.6.3.36, 3.A.1.17.- | CLSA_RS06260 or CLSA_RS06250 | -
rxn05681_c0: 2-dehydro-3-deoxy-D-gluconate transport via proton symport, reversible | H+ [extracellular space] + 2-keto-3-deoxygluconate [extracellular space] <=> H+ [cytosol] + 2-keto-3-deoxygluconate [cytosol] | several | - | CLSA_RS15445 and CLSA_RS04810 and CLSA_RS08690 and CLSA_RS09115 | -
rxn05671_c0: D-xylose transport in via proton symport | H+ [extracellular space] + Xylose [extracellular space] <=> H+ [cytosol] + Xylose [cytosol] | several | - | CLSA_RS03720 or CLSA_RS09145 or CLSA_RS00785 | -
rxn05183_c0: D-methionine transport via ABC system | H2O [cytosol] + ATP [cytosol] + D-Methionine [extracellular space] => ADP [cytosol] + Phosphate [cytosol] + H+ [cytosol] + D-Methionine [cytosol] | several | 7.4.2.j | CLSA_RS19385 and CLSA_RS19380 | -
rxn05173_c0: L-arabinose transport via ABC system | H2O [cytosol] + ATP [cytosol] + L-Arabinose [extracellular space] => ADP [cytosol] + Phosphate [cytosol] + H+ [cytosol] + L-Arabinose [cytosol] | several | - | CLSA_RS03660 | -
rxn05594_c0: Isethionate transport via ABC system | H2O [cytosol] + ATP [cytosol] + Isethionate [extracellular space] => ADP [cytosol] + Phosphate [cytosol] + H+ [cytosol] + Isethionate [cytosol] | several | - | CLSA_RS06260 | -
rxn05512_c0: butanesulfonate transport via ABC system | H2O [cytosol] + ATP [cytosol] + butanesulfonate [extracellular space] => ADP [cytosol] + Phosphate [cytosol] + H+ [cytosol] + butanesulfonate [cytosol] | several | - | CLSA_RS06260 | -
rxn05559_c0: formate transport in via proton symport | Formate [extracellular space] + H+ [extracellular space] <=> Formate [cytosol] + H+ [cytosol] | several | - | CLSA_RS01555 | -
rxn05618_c0: manganese transport in via proton symport | Mn2+ [extracellular space] + H+ [extracellular space] => Mn2+ [cytosol] + H+ [cytosol] | several | 2.A.55.-.- | CLSA_RS15910 and CLSA_RS21240 and CLSA_RS08320 | -
rxn05160_c0: monosaccharide-transporting ATPase | H2O [cytosol] + ATP [cytosol] + D-Ribose [extracellular space] => ADP [cytosol] + Phosphate [cytosol] + H+ [cytosol] + D-Ribose [cytosol] | several | 3.6.3.17 | CLSA_RS17500 and CLSA_RS17495 and CLSA_RS07765 and CLSA_RS07760 and CLSA_RS17505 and rbsD [CLSA_RS07755] and rbsB [CLSA_RS07770] | -
rxn05656_c0: sulfoacetate transport via ABC system | H2O [cytosol] + ATP [cytosol] + Sulfoacetate [extracellular space] => ADP [cytosol] + Phosphate [cytosol] + H+ [cytosol] + Sulfoacetate [cytosol] | several | - | CLSA_RS06260 | -
rxn05179_c0: nonpolar-amino-acid-transporting ATPase | H2O [cytosol] + ATP [cytosol] + L-Isoleucine [extracellular space] => ADP [cytosol] + Phosphate [cytosol] + H+ [cytosol] + L-Isoleucine [cytosol] | several | 3.6.3.22 | (CLSA_RS15955 and CLSA_RS15930) or (CLSA_RS15950 and CLSA_RS15975) or CLSA_RS15940 or (CLSA_RS15960 and CLSA_RS15935) or (CLSA_RS15945 and CLSA_RS15970) | -
rxn05621_c0: methanesulfonate transport via ABC system | H2O [cytosol] + ATP [cytosol] + methanesulfonate [extracellular space] => ADP [cytosol] + Phosphate [cytosol] + H+ [cytosol] + methanesulfonate [cytosol] | several | - | CLSA_RS06260 | -
rxn05155_c0: ATP phosphohydrolase (polar-amino-acid-importing) | H2O [cytosol] + ATP [cytosol] + L-Glutamine [extracellular space] => ADP [cytosol] + Phosphate [cytosol] + L-Glutamine [cytosol] + H+ [cytosol] | several | 3.6.3.21, 7.4.2.1 | CLSA_RS03635 and CLSA_RS03620 and CLSA_RS10650 and CLSA_RS04190 and CLSA_RS04200 and CLSA_RS03630 and CLSA_RS06315 and CLSA_RS03625 | -
rxn05168_c0: nonpolar-amino-acid-transporting ATPase | H2O [cytosol] + ATP [cytosol] + L-Valine [extracellular space] => ADP [cytosol] + Phosphate [cytosol] + H+ [cytosol] + L-Valine [cytosol] | several | 3.6.3.22 | (CLSA_RS15930 and CLSA_RS15955) or (CLSA_RS15950 and CLSA_RS15975) or CLSA_RS15940 or (CLSA_RS15960 and CLSA_RS15935) or (CLSA_RS15945 and CLSA_RS15970) | -

Genes: CLSA_RS17680, CLSA_RS16665, CLSA_RS17675, CLSA_RS02065, CLSA_RS17960, CLSA_RS15890, CLSA_RS03735, CLSA_RS08130, CLSA_RS10600, CLSA_RS08135, CLSA_RS17890, CLSA_RS15675, CLSA_RS15670, CLSA_RS15680, ptsP, CLSA_RS21475, CLSA_RS10730, CLSA_RS10710, CLSA_RS09990, CLSA_RS10000, CLSA_RS15090, CLSA_RS15930, CLSA_RS15955, CLSA_RS15950, CLSA_RS15975, CLSA_RS15940, CLSA_RS15960, CLSA_RS15935, CLSA_RS15945, CLSA_RS15970, CLSA_RS03720, CLSA_RS19225, CLSA_RS16250, CLSA_RS14665, CLSA_RS20015, CLSA_RS19385, CLSA_RS19380, CLSA_RS07180, CLSA_RS21295, CLSA_RS06260, CLSA_RS08785, CLSA_RS08790, CLSA_RS08795, CLSA_RS06250, CLSA_RS15445, CLSA_RS04810, CLSA_RS08690, CLSA_RS09115, CLSA_RS09145, CLSA_RS00785, CLSA_RS08700, CLSA_RS03660, manZ, CLSA_RS04715, CLSA_RS09995, CLSA_RS04710, CLSA_RS04705, CLSA_RS21480, CLSA_RS10705, CLSA_RS01555, CLSA_RS15910, CLSA_RS21240, CLSA_RS08320, CLSA_RS21100, CLSA_RS04895, CLSA_RS21095, CLSA_RS20020, CLSA_RS17500, CLSA_RS17495, CLSA_RS07765, CLSA_RS07760, CLSA_RS17505, rbsD, rbsB, CLSA_RS03635, CLSA_RS03620, CLSA_RS10650, CLSA_RS04190, CLSA_RS04200, CLSA_RS03630, CLSA_RS06315, CLSA_RS03625